Alternate Carbon Metabolism in Methylacidiphilum infernorum V4
Subsystem of KBase model GCF_000019665.1, a genome-scale metabolic model of Methylacidiphilum infernorum V4. It holds 4 reactions and 5 genes.
The model file names no subsystems; reactions are grouped by the subsystem or pathway that their identifiers have in BiGG, VMH, KEGG or MetaCyc, so a group may be only a fragment of its pathway.

1. Glycolate oxidase
   Glycolate + Ubiquinone-8 <-> Glyoxalate + Ubiquinol-8  (cytosol)
   Genes: MINF_RS04005 and MINF_RS07085 and MINF_RS04010 and MINF_RS04015

2. Glycolate oxidase
   Glycolate + Menaquinone 8 -> Glyoxalate + Menaquinol 8  (cytosol)
   Genes: MINF_RS04005 and MINF_RS07085 and MINF_RS04010 and MINF_RS04015

3. Glycolate oxidase
   Glycolate + 2-Demethylmenaquinone 8 -> Glyoxalate + 2-Demethylmenaquinol 8  (cytosol)
   Genes: MINF_RS04005 and MINF_RS07085 and MINF_RS04010 and MINF_RS04015

4. Amylomaltase (maltohexaose), EC 2.4.1.25
   Maltose + Maltohexaose <-> D-Glucose + Maltoheptaose  (cytosol)
   Genes: MINF_RS04235